A KEGG organism pathway
Organism: Wolbachia endosymbiont of Dipetalonema caudispina (Prokaryotes > Bacteria > Alphaproteobacteria > Wolbachia)
Derived from the reference map by orthology, which does not show that the pathway is active here.

Reaction sequence 1
1) 5-Phospho-alpha-D-ribose 1-diphosphate + L-Glutamine => 5-Phosphoribosylamine. 5-Phosphoribosylamine + Diphosphate + L-Glutamate <=> L-Glutamine + 5-Phospho-alpha-D-ribose 1-diphosphate + H2O (R01072, EC 2.4.2.14). Catalysed by amidophosphoribosyltransferase: GOY14_01250.
2) 5-Phosphoribosylamine => 5'-Phosphoribosylglycinamide. ATP + 5-Phosphoribosylamine + Glycine <=> ADP + Orthophosphate + 5'-Phosphoribosylglycinamide (R04144, EC 6.3.4.13). Catalysed by phosphoribosylamine---glycine ligase: purD (GOY14_00045).
3) 5'-Phosphoribosylglycinamide => 5'-Phosphoribosyl-N-formylglycinamide. 10-Formyltetrahydrofolate + 5'-Phosphoribosylglycinamide <=> Tetrahydrofolate + 5'-Phosphoribosyl-N-formylglycinamide (R04325, EC 2.1.2.2). Catalysed by phosphoribosylglycinamide formyltransferase 1: GOY14_00065.
4) 5'-Phosphoribosyl-N-formylglycinamide => 2-(Formamido)-N1-(5'-phosphoribosyl)acetamidine. ATP + 5'-Phosphoribosyl-N-formylglycinamide + L-Glutamine + H2O <=> ADP + Orthophosphate + 2-(Formamido)-N1-(5'-phosphoribosyl)acetamidine + L-Glutamate (R04463, EC 6.3.5.3). Catalysed by phosphoribosylformylglycinamidine synthase subunit PurQ / glutaminase: GOY14_03265; phosphoribosylformylglycinamidine synthase subunit PurSL: GOY14_01260.
5) 2-(Formamido)-N1-(5'-phosphoribosyl)acetamidine => Aminoimidazole ribotide. ATP + 2-(Formamido)-N1-(5'-phosphoribosyl)acetamidine <=> ADP + Orthophosphate + Aminoimidazole ribotide (R04208, EC 6.3.3.1). Catalysed by phosphoribosylformylglycinamidine cyclo-ligase: GOY14_03290.
6) Aminoimidazole ribotide => 5-Carboxyamino-1-(5-phospho-D-ribosyl)imidazole. ATP + Aminoimidazole ribotide + HCO3- <=> ADP + Orthophosphate + 5-Carboxyamino-1-(5-phospho-D-ribosyl)imidazole (R07404, EC 6.3.4.18). Catalysed by 5-(carboxyamino)imidazole ribonucleotide synthase: GOY14_00425.
7) 5-Carboxyamino-1-(5-phospho-D-ribosyl)imidazole <=> 1-(5-Phospho-D-ribosyl)-5-amino-4-imidazolecarboxylate (R07405, EC 5.4.99.18). Catalysed by 5-(carboxyamino)imidazole ribonucleotide mutase: purE (GOY14_00795).
8) 1-(5-Phospho-D-ribosyl)-5-amino-4-imidazolecarboxylate <=> 1-(5'-Phosphoribosyl)-5-amino-4-(N-succinocarboxamide)-imidazole. ATP + 1-(5-Phospho-D-ribosyl)-5-amino-4-imidazolecarboxylate + L-Aspartate <=> ADP + Orthophosphate + 1-(5'-Phosphoribosyl)-5-amino-4-(N-succinocarboxamide)-imidazole (R04591, EC 6.3.2.6). Catalysed by phosphoribosylaminoimidazole-succinocarboxamide synthase: GOY14_03285.
9) 1-(5'-Phosphoribosyl)-5-amino-4-(N-succinocarboxamide)-imidazole <=> 1-(5'-Phosphoribosyl)-5-amino-4-imidazolecarboxamide. 1-(5'-Phosphoribosyl)-5-amino-4-(N-succinocarboxamide)-imidazole <=> Fumarate + 1-(5'-Phosphoribosyl)-5-amino-4-imidazolecarboxamide (R04559, EC 4.3.2.2). Catalysed by adenylosuccinate lyase: GOY14_01900.
10) 1-(5'-Phosphoribosyl)-5-amino-4-imidazolecarboxamide => 1-(5'-Phosphoribosyl)-5-formamido-4-imidazolecarboxamide. 10-Formyltetrahydrofolate + 1-(5'-Phosphoribosyl)-5-amino-4-imidazolecarboxamide <=> Tetrahydrofolate + 1-(5'-Phosphoribosyl)-5-formamido-4-imidazolecarboxamide (R04560, EC 2.1.2.3). Catalysed by phosphoribosylaminoimidazolecarboxamide formyltransferase / IMP cyclohydrolase: purH (GOY14_02895).
11) 1-(5'-Phosphoribosyl)-5-formamido-4-imidazolecarboxamide <=> IMP. IMP + H2O <=> 1-(5'-Phosphoribosyl)-5-formamido-4-imidazolecarboxamide (R01127, EC 3.5.4.10). Catalysed by phosphoribosylaminoimidazolecarboxamide formyltransferase / IMP cyclohydrolase: purH.

Reaction sequence 2
1) IMP => Xanthosine 5'-phosphate. IMP + NAD+ + H2O <=> Xanthosine 5'-phosphate + NADH + H+ (R01130, EC 1.1.1.205). Catalysed by IMP dehydrogenase: guaB (GOY14_02625).
2) Xanthosine 5'-phosphate => GMP. ATP + Xanthosine 5'-phosphate + Ammonia <=> AMP + Diphosphate + GMP (R01230, EC 6.3.5.2). Catalysed by GMP synthase (glutamine-hydrolysing): guaA (GOY14_00050). Alternatively: ATP + Xanthosine 5'-phosphate + L-Glutamine + H2O <=> AMP + Diphosphate + GMP + L-Glutamate (R01231, EC 6.3.5.2). Catalysed by GMP synthase (glutamine-hydrolysing): guaA.
3) GMP <=> GDP. ATP + GMP <=> ADP + GDP (R00332, EC 2.7.4.8). Catalysed by guanylate kinase: GOY14_02560.
4) GDP <=> GTP. ATP + GDP <=> ADP + GTP (R00330, EC 2.7.4.6). Catalysed by nucleoside-diphosphate kinase: GOY14_01530.

Reaction sequence 3
1) IMP => N6-(1,2-Dicarboxyethyl)-AMP. GTP + IMP + L-Aspartate <=> GDP + Orthophosphate + N6-(1,2-Dicarboxyethyl)-AMP (R01135, EC 6.3.4.4). Catalysed by adenylosuccinate synthase: GOY14_01725.
2) N6-(1,2-Dicarboxyethyl)-AMP => AMP. N6-(1,2-Dicarboxyethyl)-AMP <=> Fumarate + AMP (R01083, EC 4.3.2.2). Catalysed by adenylosuccinate lyase: GOY14_01900.
3) AMP <=> ADP. ATP + AMP <=> 2 ADP (R00127, EC 2.7.4.3). Catalysed by adenylate kinase: GOY14_02335.
4) ADP <=> ATP. ATP + NDP <=> ADP + Nucleoside triphosphate (R00331, EC 2.7.4.6). Catalysed by nucleoside-diphosphate kinase: GOY14_01530.

Reaction sequence 4
1) ADP => dADP. dADP + Thioredoxin disulfide + H2O <=> Thioredoxin + ADP (R02017, EC 1.17.4.1). Catalysed by ribonucleoside-diphosphate reductase alpha chain: GOY14_02825; ribonucleoside-diphosphate reductase beta chain: GOY14_00565.
2) dADP <=> dATP. ATP + dADP <=> ADP + dATP (R01137, EC 2.7.4.6). Catalysed by nucleoside-diphosphate kinase: GOY14_01530.
3) New starting compound: GDP => dGDP. dGDP + Thioredoxin disulfide + H2O <=> GDP + Thioredoxin (R02019, EC 1.17.4.1). Catalysed by ribonucleoside-diphosphate reductase alpha chain: GOY14_02825; ribonucleoside-diphosphate reductase beta chain: GOY14_00565.
4) dGDP <=> dGTP. ATP + dGDP <=> ADP + dGTP (R01857, EC 2.7.4.6). Catalysed by nucleoside-diphosphate kinase: GOY14_01530.
5) New starting compound: CDP => dCDP. dCDP + Thioredoxin disulfide + H2O <=> Thioredoxin + CDP (R02024, EC 1.17.4.1). Catalysed by ribonucleoside-diphosphate reductase alpha chain: GOY14_02825; ribonucleoside-diphosphate reductase beta chain: GOY14_00565.
6) dCDP => dCTP. ATP + dCDP <=> ADP + dCTP (R02326, EC 2.7.4.6). Catalysed by nucleoside-diphosphate kinase: GOY14_01530.
7) New starting compound: UDP => dUDP. dUDP + Thioredoxin disulfide + H2O <=> Thioredoxin + UDP (R02018, EC 1.17.4.1). Catalysed by ribonucleoside-diphosphate reductase alpha chain: GOY14_02825; ribonucleoside-diphosphate reductase beta chain: GOY14_00565.
8) dUDP => dUTP. ATP + dUDP <=> ADP + dUTP (R02331, EC 2.7.4.6). Catalysed by nucleoside-diphosphate kinase: GOY14_01530.

Further reactions
IMP => Inosine. IMP + H2O <=> Inosine + Orthophosphate (R01126, EC 3.1.3.5). Catalysed by 5'/3'-nucleotidase: surE (GOY14_01400).
AMP => Adenosine. AMP + H2O <=> Adenosine + Orthophosphate (R00183, EC 3.1.3.5). Catalysed by 5'/3'-nucleotidase: surE.
GMP => Guanosine. GMP + H2O <=> Guanosine + Orthophosphate (R01227, EC 3.1.3.5). Catalysed by 5'/3'-nucleotidase: surE.
D-Ribose 5-phosphate => 5-Phospho-alpha-D-ribose 1-diphosphate. ATP + D-Ribose 5-phosphate <=> AMP + 5-Phospho-alpha-D-ribose 1-diphosphate (R01049, EC 2.7.6.1). Catalysed by ribose-phosphate pyrophosphokinase: prs (GOY14_03170).
dAMP <=> dADP. ATP + dAMP <=> ADP + dADP (R01547, EC 2.7.4.3). Catalysed by adenylate kinase: GOY14_02335.
dAMP <=> Deoxyadenosine. dAMP + H2O <=> Deoxyadenosine + Orthophosphate (R02088, EC 3.1.3.5). Catalysed by 5'/3'-nucleotidase: surE.
Xanthosine 5'-phosphate => Xanthosine. Xanthosine 5'-phosphate + H2O <=> Xanthosine + Orthophosphate (R02719, EC 3.1.3.5). Catalysed by 5'/3'-nucleotidase: surE.
dGMP <=> Deoxyguanosine. dGMP + H2O <=> Deoxyguanosine + Orthophosphate (R01968, EC 3.1.3.5). Catalysed by 5'/3'-nucleotidase: surE.
dGMP <=> dGDP. ATP + dGMP <=> ADP + dGDP (R02090, EC 2.7.4.8). Catalysed by guanylate kinase: GOY14_02560.
N6-Succino-2-amino-2'-deoxyadenylate => dZMP. N6-Succino-2-amino-2'-deoxyadenylate <=> dZMP + Fumarate (R12851, EC 4.3.2.2). Catalysed by adenylosuccinate lyase: GOY14_01900.
dZMP => dZDP. dZMP + ATP <=> dZDP + ADP (R12852, EC 2.7.4.8). Catalysed by guanylate kinase: GOY14_02560.
dZDP => dZTP. dZDP + ATP <=> dZTP + ADP (R12853, EC 2.7.4.6). Catalysed by nucleoside-diphosphate kinase: GOY14_01530.
dGTP => Deoxyguanosine. dGTP + H2O <=> Deoxyguanosine + Triphosphate (R01856, EC 3.1.5.1). Catalysed by dGTPase: GOY14_01075.
IDP <=> ITP. ATP + IDP <=> ADP + ITP (R00722, EC 2.7.4.6). Catalysed by nucleoside-diphosphate kinase: GOY14_01530.
dIDP <=> dITP. ATP + dIDP <=> ADP + dITP (R03530, EC 2.7.4.6). Catalysed by nucleoside-diphosphate kinase: GOY14_01530.
3'-AMP => Adenosine. 3'-AMP + H2O <=> Adenosine + Orthophosphate (R01562, EC 3.1.3.6). Catalysed by 5'/3'-nucleotidase: surE.
Guanosine 3'-phosphate => Guanosine. Guanosine 3'-phosphate + H2O <=> Guanosine + Orthophosphate (R02148, EC 3.1.3.6). Catalysed by 5'/3'-nucleotidase: surE.

This pathway is Purine metabolism - Wolbachia endosymbiont of Dipetalonema caudispina.
KEGG pathway weu00230
Class: Metabolism > Nucleotide metabolism

Modules complete in this genome
De novo purine biosynthesis, PRPP + glutamine => IMP (M00048)
Adenine ribonucleotide biosynthesis, IMP => ADP,ATP (M00049)
Guanine ribonucleotide biosynthesis, IMP => GDP,GTP (M00050)
Deoxyribonucleotide biosynthesis, ADP/GDP/CDP/UDP => dATP/dGTP/dCTP/dUTP (M00053)
PRPP biosynthesis, ribose-5P => PRPP (M00005)
